Membrane Lipid Metabolism in an organism or community that the file does not name
Subsystem of SRR9275422.asm1 (Gibbons-Lab/2021_microbiome_course_data), a genome-scale metabolic model of an organism or community that the file does not name. It holds 4 reactions and 3 genes.
The model file names no subsystems; reactions are grouped by the subsystem or pathway that their identifiers have in BiGG, VMH, KEGG or MetaCyc, so a group may be only a fragment of its pathway.

reaction | equation | compartment | EC | gene rule | PMID
ACACT3r: Acetyl-CoA C-acyltransferase (hexanoyl-CoA) (r) | Acetyl-CoA + Hexanoyl-CoA (n-C6:0CoA) <=> 3-Oxooctanoyl-CoA + CoA | cytosol | 2.3.1.9 | - | -
ACCOAC: Acetyl-CoA carboxylase | Acetyl-CoA + ATP + Bicarbonate => ADP + H+ + Malonyl CoA + Phosphate | cytosol | 6.4.1.2 | k141_21_2 or k141_21_3 or (k141_21_2 and k141_21_3) | -
MCOATA: Malonyl-CoA-ACP transacylase | Acyl carrier protein + Malonyl CoA <=> CoA + Malonyl-[acyl-carrier protein] | cytosol | 2.3.1.-, 2.3.1.0, 2.3.1.39, 2.3.1.85, 2.3.1.86 | k141_21_4 | -
ACOAD4f: Acyl-CoA dehydrogenase (decanoyl-CoA) | Decanoyl-CoA (n-C10:0CoA) + FAD <=> Trans-Dec-2-enoyl-CoA + FADH2 | cytosol | 1.3.99.3 | - | -

Genes: k141_21_2, k141_21_3, k141_21_4